# Biosynthesis of cofactors - Saccharopolyspora sp. ASAGF58 (part 1 of 2)
KEGG pathway sacg01240
Organism: Saccharopolyspora sp. ASAGF58 (Prokaryotes > Bacteria > Actinomycetota > Saccharopolyspora)
The steps and any description are KEGG's general ones. This genome's genes are matched to them by orthology.
Class: Pathway map

## Cobalamin biosynthesis, cobyrinate a,c-diamide => cobalamin (module M00122, complete in this genome)
1) Cob(II)yrinate a,c diamide => Adenosyl cobyrinate a,c diamide. 2 ATP + 2 Cob(II)yrinate a,c diamide + [Reduced NADPH---hemoprotein reductase] <=> 2 Triphosphate + 2 Adenosyl cobyrinate a,c diamide + [Oxidized NADPH---hemoprotein reductase] (R12184, EC 2.5.1.17). Catalysed by cob(I)alamin adenosyltransferase: FDZ84_06315; cob(I)alamin adenosyltransferase: cobO (FDZ84_04780).
2) Adenosyl cobyrinate a,c diamide => Adenosyl cobyrinate hexaamide. Adenosyl cobyrinate a,c diamide + 4 L-Glutamine + 4 ATP + 4 H2O <=> Adenosyl cobyrinate hexaamide + 4 L-Glutamate + 4 Orthophosphate + 4 ADP (R05225, EC 6.3.5.10). Catalysed by adenosylcobyric acid synthase: FDZ84_04930.
3) Adenosyl cobyrinate hexaamide => Adenosyl cobinamide. ATP + Adenosyl cobyrinate hexaamide + (R)-1-Aminopropan-2-ol <=> ADP + Orthophosphate + Adenosyl cobinamide (R07302, EC 6.3.1.10). Catalysed by adenosylcobinamide-phosphate synthase: FDZ84_20275.
4) Adenosyl cobinamide => Adenosyl cobinamide phosphate. Adenosyl cobinamide + ATP <=> Adenosyl cobinamide phosphate + ADP (R05221, EC 2.7.1.156). Catalysed by adenosylcobinamide kinase / adenosylcobinamide-phosphate guanylyltransferase: cobU (FDZ84_20760). Alternatively: Adenosyl cobinamide + GTP <=> Adenosyl cobinamide phosphate + GDP (R06558, EC 2.7.1.156). Catalysed by adenosylcobinamide kinase / adenosylcobinamide-phosphate guanylyltransferase: cobU.
Alternative to steps 3-4: Adenosyl cobyrinate hexaamide => Adenosyl cobinamide phosphate. Adenosyl cobyrinate hexaamide + D-1-Aminopropan-2-ol O-phosphate + ATP <=> Adenosyl cobinamide phosphate + ADP + Orthophosphate (R06529, EC 6.3.1.10). Catalysed by adenosylcobinamide-phosphate synthase: FDZ84_20275.
5) Adenosyl cobinamide phosphate => Adenosine-GDP-cobinamide. Adenosyl cobinamide phosphate + GTP <=> Adenosine-GDP-cobinamide + Diphosphate (R05222, EC 2.7.7.62). Catalysed by adenosylcobinamide kinase / adenosylcobinamide-phosphate guanylyltransferase: cobU.
6) New starting compound: Dimethylbenzimidazole => N1-(5-Phospho-alpha-D-ribosyl)-5,6-dimethylbenzimidazole. Nicotinate D-ribonucleotide + Dimethylbenzimidazole <=> Nicotinate + N1-(5-Phospho-alpha-D-ribosyl)-5,6-dimethylbenzimidazole + H+ (R04148, EC 2.4.2.21). Catalysed by nicotinate-nucleotide--dimethylbenzimidazole phosphoribosyltransferase: cobT (FDZ84_20755).
7) N1-(5-Phospho-alpha-D-ribosyl)-5,6-dimethylbenzimidazole => alpha-Ribazole. N1-(5-Phospho-alpha-D-ribosyl)-5,6-dimethylbenzimidazole + H2O <=> alpha-Ribazole + Orthophosphate (R04594, EC 3.1.3.73). Catalysed by ribonuclease H / adenosylcobalamin/alpha-ribazole phosphatase: FDZ84_20415.
8) Adenosine-GDP-cobinamide + alpha-Ribazole => Cobamide coenzyme. Cobamide coenzyme + GMP <=> Adenosine-GDP-cobinamide + alpha-Ribazole (R05223, EC 2.7.8.26). Catalysed by adenosylcobinamide-GDP ribazoletransferase: cobS (FDZ84_20750).

## Riboflavin biosynthesis, plants and bacteria, GTP => riboflavin/FMN/FAD (module M00125, complete in this genome)
1) GTP => 2,5-Diamino-6-(5-phospho-D-ribosylamino)pyrimidin-4(3H)-one. GTP + 4 H2O <=> Formate + 2,5-Diamino-6-(5-phospho-D-ribosylamino)pyrimidin-4(3H)-one + 2 Orthophosphate (R00425, EC 3.5.4.25). Catalysed by 3,4-dihydroxy 2-butanone 4-phosphate synthase / GTP cyclohydrolase II: FDZ84_35765, FDZ84_02490, FDZ84_28075.
2) 2,5-Diamino-6-(5-phospho-D-ribosylamino)pyrimidin-4(3H)-one => 5-Amino-6-(5'-phosphoribosylamino)uracil. 2,5-Diamino-6-(5-phospho-D-ribosylamino)pyrimidin-4(3H)-one + H2O <=> 5-Amino-6-(5'-phosphoribosylamino)uracil + Ammonia (R03459, EC 3.5.4.26). Catalysed by diaminohydroxyphosphoribosylaminopyrimidine deaminase / 5-amino-6-(5-phosphoribosylamino)uracil reductase: ribD (FDZ84_02500).
3) 5-Amino-6-(5'-phosphoribosylamino)uracil => 5-Amino-6-(5'-phospho-D-ribitylamino)uracil. 5-Amino-6-(5'-phospho-D-ribitylamino)uracil + NADP+ <=> 5-Amino-6-(5'-phosphoribosylamino)uracil + NADPH + H+ (R03458, EC 1.1.1.193). Catalysed by diaminohydroxyphosphoribosylaminopyrimidine deaminase / 5-amino-6-(5-phosphoribosylamino)uracil reductase: ribD.
4) 5-Amino-6-(5'-phospho-D-ribitylamino)uracil => 5-Amino-6-(1-D-ribitylamino)uracil. 5-Amino-6-(5'-phospho-D-ribitylamino)uracil + H2O <=> 5-Amino-6-(1-D-ribitylamino)uracil + Orthophosphate (R07280, EC 3.1.3.104). Catalysed by FMN hydrolase / 5-amino-6-(5-phospho-D-ribitylamino)uracil phosphatase: FDZ84_07610, FDZ84_23285.
5) New starting compound: D-Ribulose 5-phosphate => L-3,4-Dihydroxybutan-2-one 4-phosphate. D-Ribulose 5-phosphate <=> L-3,4-Dihydroxybutan-2-one 4-phosphate + Formate (R07281, EC 4.1.99.12). Catalysed by 3,4-dihydroxy 2-butanone 4-phosphate synthase: FDZ84_35765; 3,4-dihydroxy 2-butanone 4-phosphate synthase / GTP cyclohydrolase II: FDZ84_35765, FDZ84_02490, FDZ84_28075.
6) 5-Amino-6-(1-D-ribitylamino)uracil + L-3,4-Dihydroxybutan-2-one 4-phosphate => 6,7-Dimethyl-8-(D-ribityl)lumazine. 5-Amino-6-(1-D-ribitylamino)uracil + L-3,4-Dihydroxybutan-2-one 4-phosphate <=> 6,7-Dimethyl-8-(D-ribityl)lumazine + 2 H2O + Orthophosphate (R04457, EC 2.5.1.78). Catalysed by 6,7-dimethyl-8-ribityllumazine synthase: FDZ84_02485.
7) 6,7-Dimethyl-8-(D-ribityl)lumazine => Riboflavin. 2 6,7-Dimethyl-8-(D-ribityl)lumazine <=> Riboflavin + 5-Amino-6-(1-D-ribitylamino)uracil (R00066, EC 2.5.1.9). Catalysed by riboflavin synthase: FDZ84_02495.
8) Riboflavin => FMN. ATP + Riboflavin <=> ADP + FMN (R00549, EC 2.7.1.26). Catalysed by riboflavin kinase / FMN adenylyltransferase: FDZ84_04585.
9) FMN => FAD. ATP + FMN <=> Diphosphate + FAD (R00161, EC 2.7.7.2). Catalysed by riboflavin kinase / FMN adenylyltransferase: FDZ84_04585.

## Heme biosynthesis, bacteria, glutamyl-tRNA => coproporphyrin III => heme (module M00926, complete in this genome)
1) L-Glutamyl-tRNA(Glu) => (S)-4-Amino-5-oxopentanoate. L-Glutamyl-tRNA(Glu) + NADPH + H+ <=> (S)-4-Amino-5-oxopentanoate + tRNA(Glu) + NADP+ (R04109, EC 1.2.1.70). Catalysed by glutamyl-tRNA reductase: FDZ84_09555.
2) (S)-4-Amino-5-oxopentanoate => 5-Aminolevulinate. 5-Aminolevulinate <=> (S)-4-Amino-5-oxopentanoate (R02272, EC 5.4.3.8). Catalysed by glutamate-1-semialdehyde 2,1-aminomutase: hemL (FDZ84_09465), FDZ84_25650.
3) 5-Aminolevulinate => Porphobilinogen. 2 5-Aminolevulinate <=> Porphobilinogen + 2 H2O (R00036, EC 4.2.1.24). Catalysed by porphobilinogen synthase: hemB (FDZ84_09505).
4) Porphobilinogen => Hydroxymethylbilane. 4 Porphobilinogen + H2O <=> Hydroxymethylbilane + 4 Ammonia (R00084, EC 2.5.1.61). Catalysed by hydroxymethylbilane synthase: hemC (FDZ84_08660), hemC (FDZ84_09550).
5) Hydroxymethylbilane => Uroporphyrinogen III. Hydroxymethylbilane <=> Uroporphyrinogen III + H2O (R03165, EC 4.2.1.75). Catalysed by uroporphyrinogen-III synthase: FDZ84_17065, FDZ84_31860; uroporphyrinogen III methyltransferase / synthase: FDZ84_09545.
6) Uroporphyrinogen III => Coproporphyrinogen III. Uroporphyrinogen III <=> Coproporphyrinogen III + 4 CO2 (R03197, EC 4.1.1.37). Catalysed by uroporphyrinogen decarboxylase: hemE (FDZ84_21510).
7) Coproporphyrinogen III => Coproporphyrin III. Coproporphyrinogen III + 3 Oxygen <=> Coproporphyrin III + 3 Hydrogen peroxide (R04178, EC 1.3.3.15). Catalysed by protoporphyrinogen/coproporphyrinogen III oxidase: hemG (FDZ84_21515), FDZ84_35575.
8) Coproporphyrin III => Fe-coproporphyrin III. Fe-coproporphyrin III + 2 H+ <=> Coproporphyrin III + Fe2+ (R11329, EC 4.99.1.9). Catalysed by protoporphyrin/coproporphyrin ferrochelatase: FDZ84_31760.
9) Fe-coproporphyrin III => Heme. Fe-coproporphyrin III + 2 Hydrogen peroxide <=> Heme + 2 CO2 + 4 H2O (R11522, EC 1.3.98.5). Catalysed by hydrogen peroxide-dependent heme synthase: FDZ84_21520.

## Siroheme biosynthesis, glutamyl-tRNA => siroheme (module M00846, complete in this genome)
1) L-Glutamyl-tRNA(Glu) => (S)-4-Amino-5-oxopentanoate. Reaction R04109 (FDZ84_09555), as in step 1 of module M00926.
2) (S)-4-Amino-5-oxopentanoate => 5-Aminolevulinate. Reaction R02272 (hemL, FDZ84_25650), as in step 2 of module M00926.
3) 5-Aminolevulinate => Porphobilinogen. Reaction R00036 (hemB), as in step 3 of module M00926.
4) Porphobilinogen => Hydroxymethylbilane. Reaction R00084 (hemC), as in step 4 of module M00926.
5) Hydroxymethylbilane => Uroporphyrinogen III. Reaction R03165 (FDZ84_17065, FDZ84_31860, FDZ84_09545), as in step 5 of module M00926.
6) Uroporphyrinogen III => Precorrin 2. 2 S-Adenosyl-L-methionine + Uroporphyrinogen III <=> 2 S-Adenosyl-L-homocysteine + Precorrin 2 (R03194, EC 2.1.1.107). Catalysed by uroporphyrin-III C-methyltransferase / precorrin-2 dehydrogenase / sirohydrochlorin ferrochelatase: cobA (FDZ84_04710); uroporphyrinogen III methyltransferase / synthase: FDZ84_09545.
7) Precorrin 2 => Sirohydrochlorin. Precorrin 2 + NAD+ <=> Sirohydrochlorin + NADH + H+ (R03947, EC 1.3.1.76). Catalysed by uroporphyrin-III C-methyltransferase / precorrin-2 dehydrogenase / sirohydrochlorin ferrochelatase: cobA.
8) Sirohydrochlorin => Siroheme. Siroheme + 2 H+ <=> Fe2+ + Sirohydrochlorin (R02864, EC 4.99.1.4). Catalysed by uroporphyrin-III C-methyltransferase / precorrin-2 dehydrogenase / sirohydrochlorin ferrochelatase: cobA.

## Pyrimidine ribonucleotide biosynthesis, UMP => UDP/UTP,CDP/CTP (module M00052, complete in this genome)
1) UMP <=> UDP. ATP + UMP <=> ADP + UDP (R00158, EC 2.7.4.22). Catalysed by uridylate kinase: FDZ84_05105.
2) UDP <=> UTP. ATP + UDP <=> ADP + UTP (R00156, EC 2.7.4.6). Catalysed by nucleoside-diphosphate kinase: FDZ84_18780.
3) UTP => CTP. ATP + UTP + Ammonia <=> ADP + Orthophosphate + CTP (R00571, EC 6.3.4.2). Catalysed by CTP synthase: FDZ84_01285. Alternatively: ATP + UTP + L-Glutamine + H2O <=> ADP + Orthophosphate + CTP + L-Glutamate (R00573, EC 6.3.4.2). Catalysed by CTP synthase: FDZ84_01285.
4) CTP <=> CDP. ATP + CDP <=> ADP + CTP (R00570, EC 2.7.4.6). Catalysed by nucleoside-diphosphate kinase: FDZ84_18780.

## NAD biosynthesis, aspartate => quinolinate => NAD (module M00115, complete in this genome)
1) L-Aspartate => Iminoaspartate. L-Aspartate + Oxygen <=> Iminoaspartate + Hydrogen peroxide (R00481, EC 1.4.3.16). Catalysed by L-aspartate oxidase: FDZ84_04065.
2) Iminoaspartate => Quinolinate. Quinolinate + 2 H2O + Orthophosphate <=> Iminoaspartate + Glycerone phosphate (R04292, EC 2.5.1.72). Catalysed by quinolinate synthase: nadA (FDZ84_04070).
3) Quinolinate => Nicotinate D-ribonucleotide. Nicotinate D-ribonucleotide + Diphosphate + CO2 <=> Quinolinate + 5-Phospho-alpha-D-ribose 1-diphosphate (R03348, EC 2.4.2.19). Catalysed by nicotinate-nucleotide pyrophosphorylase (carboxylating): FDZ84_04060.
4) Nicotinate D-ribonucleotide => Deamino-NAD+. ATP + Nicotinate D-ribonucleotide <=> Diphosphate + Deamino-NAD+ (R03005, EC 2.7.7.18). Catalysed by nicotinate-nucleotide adenylyltransferase: FDZ84_18920.
5) Deamino-NAD+ => NAD+. ATP + Deamino-NAD+ + L-Glutamine + H2O <=> AMP + Diphosphate + NAD+ + L-Glutamate (R00257, EC 6.3.5.1). Catalysed by NAD+ synthase (glutamine-hydrolysing): FDZ84_20595.

## Coenzyme A biosynthesis, pantothenate => CoA (module M00120, complete in this genome)
1) Pantothenate => D-4'-Phosphopantothenate. ATP + Pantothenate <=> ADP + D-4'-Phosphopantothenate (R03018, EC 2.7.1.33). Catalysed by type I pantothenate kinase: FDZ84_03175; type III pantothenate kinase: FDZ84_13880.
2) D-4'-Phosphopantothenate => (R)-4'-Phosphopantothenoyl-L-cysteine. CTP + D-4'-Phosphopantothenate + L-Cysteine <=> CMP + Diphosphate + (R)-4'-Phosphopantothenoyl-L-cysteine (R04231, EC 6.3.2.5). Catalysed by phosphopantothenoylcysteine decarboxylase / phosphopantothenate---cysteine ligase: coaBC (FDZ84_02600).
3) (R)-4'-Phosphopantothenoyl-L-cysteine => Pantetheine 4'-phosphate. (R)-4'-Phosphopantothenoyl-L-cysteine <=> Pantetheine 4'-phosphate + CO2 (R03269, EC 4.1.1.36). Catalysed by phosphopantothenoylcysteine decarboxylase / phosphopantothenate---cysteine ligase: coaBC.
4) Pantetheine 4'-phosphate => Dephospho-CoA. ATP + Pantetheine 4'-phosphate <=> Diphosphate + Dephospho-CoA (R03035, EC 2.7.7.3). Catalysed by pantetheine-phosphate adenylyltransferase: coaD (FDZ84_05550).
5) Dephospho-CoA => CoA. ATP + Dephospho-CoA <=> ADP + CoA (R00130, EC 2.7.1.24). Catalysed by dephospho-CoA kinase: FDZ84_22460.

## Biotin biosynthesis, pimeloyl-ACP/CoA => biotin (module M00123, complete in this genome)
1) Pimeloyl-[acyl-carrier protein] => 8-Amino-7-oxononanoate. Pimeloyl-[acyl-carrier protein] + L-Alanine <=> 8-Amino-7-oxononanoate + Acyl-carrier protein + CO2 (R10124, EC 2.3.1.47). Catalysed by 8-amino-7-oxononanoate synthase: FDZ84_27005.
2) New starting compound: Pimeloyl-CoA => 8-Amino-7-oxononanoate. Pimeloyl-CoA + L-Alanine <=> 8-Amino-7-oxononanoate + CoA + CO2 (R03210, EC 2.3.1.47). Catalysed by 8-amino-7-oxononanoate synthase: FDZ84_27005.
3) 8-Amino-7-oxononanoate => 7,8-Diaminononanoate. S-Adenosyl-L-methionine + 8-Amino-7-oxononanoate <=> S-Adenosyl-4-methylthio-2-oxobutanoate + 7,8-Diaminononanoate (R03231, EC 2.6.1.62). Catalysed by adenosylmethionine---8-amino-7-oxononanoate aminotransferase: FDZ84_27010.
4) 7,8-Diaminononanoate => Dethiobiotin. ATP + 7,8-Diaminononanoate + CO2 <=> ADP + Orthophosphate + Dethiobiotin (R03182, EC 6.3.3.3). Catalysed by dethiobiotin synthetase: bioD (FDZ84_27000).
5) Dethiobiotin => Biotin. Dethiobiotin + Sulfur donor + 2 S-Adenosyl-L-methionine + 2 e- + 2 H+ <=> Biotin + 2 L-Methionine + 2 5'-Deoxyadenosine (R01078, EC 2.8.1.6). Catalysed by biotin synthase: bioB (FDZ84_27015).

## Adenine ribonucleotide biosynthesis, IMP => ADP,ATP (module M00049, complete in this genome)
1) IMP => N6-(1,2-Dicarboxyethyl)-AMP. GTP + IMP + L-Aspartate <=> GDP + Orthophosphate + N6-(1,2-Dicarboxyethyl)-AMP (R01135, EC 6.3.4.4). Catalysed by adenylosuccinate synthase: FDZ84_10705.
2) N6-(1,2-Dicarboxyethyl)-AMP => AMP. N6-(1,2-Dicarboxyethyl)-AMP <=> Fumarate + AMP (R01083, EC 4.3.2.2). Catalysed by adenylosuccinate lyase: FDZ84_10565.
3) AMP => ADP. ATP + AMP <=> 2 ADP (R00127, EC 2.7.4.3). Catalysed by adenylate kinase: FDZ84_00210, FDZ84_08845, FDZ84_34795.
4) ADP => ATP. ATP + NDP <=> ADP + Nucleoside triphosphate (R00331, EC 2.7.4.6). Catalysed by nucleoside-diphosphate kinase: FDZ84_18780.

## C1-unit interconversion, prokaryotes (module M00140, complete in this genome)
1) Tetrahydrofolate => 5,10-Methylenetetrahydrofolate. 5,10-Methylenetetrahydrofolate + Glycine + H2O <=> Tetrahydrofolate + L-Serine (R00945, EC 2.1.2.1). Catalysed by glycine hydroxymethyltransferase: FDZ84_03765.
2) 5,10-Methylenetetrahydrofolate <=> 5,10-Methenyltetrahydrofolate. 5,10-Methylenetetrahydrofolate + NADP+ <=> 5,10-Methenyltetrahydrofolate + NADPH (R01220, EC 1.5.1.5). Catalysed by methylenetetrahydrofolate dehydrogenase (NADP+) / methenyltetrahydrofolate cyclohydrolase: FDZ84_08120.
3) 5,10-Methenyltetrahydrofolate <=> 10-Formyltetrahydrofolate. 5,10-Methenyltetrahydrofolate + H2O <=> 10-Formyltetrahydrofolate + H+ (R01655, EC 3.5.4.9). Catalysed by methylenetetrahydrofolate dehydrogenase (NADP+) / methenyltetrahydrofolate cyclohydrolase: FDZ84_08120.
4) 10-Formyltetrahydrofolate => Tetrahydrofolate. Tetrahydrofolate + Formate + ATP <=> ADP + Orthophosphate + 10-Formyltetrahydrofolate (R00943, EC 6.3.4.3). Catalysed by formate--tetrahydrofolate ligase: FDZ84_03490.

## Lipoic acid biosynthesis, plants and bacteria, octanoyl-ACP => dihydrolipoyl-E2/H (module M00881, complete in this genome)
1) Octanoyl-[acp] => [Lipoyl-carrier protein E2]-N6-octanoyl-L-lysine. Octanoyl-[acp] + Lipoyl-carrier protein E2 <=> [Lipoyl-carrier protein E2]-N6-octanoyl-L-lysine + Acyl-carrier protein (R12427, EC 2.3.1.181). Catalysed by lipoyl(octanoyl) transferase: lipB (FDZ84_20695).
2) [Lipoyl-carrier protein E2]-N6-octanoyl-L-lysine => Enzyme N6-(dihydrolipoyl)lysine. [Lipoyl-carrier protein E2]-N6-octanoyl-L-lysine + [Fe-S] cluster scaffold protein carrying a [4Fe-4S]2+ cluster + 2 S-Adenosyl-L-methionine + 2 Reduced [2Fe-2S] ferredoxin + 8 H+ <=> Enzyme N6-(dihydrolipoyl)lysine + [Fe-S] cluster scaffold protein + 2 Hydrogen sulfide + 4 Fe2+ + 2 L-Methionine + 2 5'-Deoxyadenosine + 2 Oxidized [2Fe-2S] ferredoxin (R12423, EC 2.8.1.8). Catalysed by lipoyl synthase: lipA (FDZ84_20665).
3) From the substrate of step 1: Octanoyl-[acp] => [Glycine cleavage system H]-N6-octanoyl-L-lysine. Octanoyl-[acp] + Glycine cleavage system H <=> [Glycine cleavage system H]-N6-octanoyl-L-lysine + Acyl-carrier protein (R12428, EC 2.3.1.181). Catalysed by lipoyl(octanoyl) transferase: lipB.
4) [Glycine cleavage system H]-N6-octanoyl-L-lysine => Dihydrolipoylprotein. [Glycine cleavage system H]-N6-octanoyl-L-lysine + [Fe-S] cluster scaffold protein carrying a [4Fe-4S]2+ cluster + 2 S-Adenosyl-L-methionine + 2 Reduced [2Fe-2S] ferredoxin + 8 H+ <=> Dihydrolipoylprotein + [Fe-S] cluster scaffold protein + 2 Hydrogen sulfide + 4 Fe2+ + 2 L-Methionine + 2 5'-Deoxyadenosine + 2 Oxidized [2Fe-2S] ferredoxin (R12424, EC 2.8.1.8). Catalysed by lipoyl synthase: lipA.

## Cobalamin biosynthesis, anaerobic, uroporphyrinogen III => sirohydrochlorin => cobyrinate a,c-diamide (module M00924, partly present)
1) Uroporphyrinogen III => Precorrin 2. Reaction R03194 (cobA, FDZ84_09545), as in step 6 of module M00846.
2) Precorrin 2 => Sirohydrochlorin. Reaction R03947 (cobA), as in step 7 of module M00846.
3) Sirohydrochlorin => Cobalt-sirohydrochlorin. Sirohydrochlorin + Cobalt ion <=> Cobalt-sirohydrochlorin + 2 H+ (R05807, EC 4.99.1.3). Catalysed by sirohydrochlorin cobaltochelatase: FDZ84_04715.
4) Cobalt-sirohydrochlorin => Cobalt-factor III. Cobalt-sirohydrochlorin + S-Adenosyl-L-methionine <=> Cobalt-factor III + S-Adenosyl-L-homocysteine (R05808, EC 2.1.1.151). Catalysed by precorrin-2/cobalt-factor-2 C20-methyltransferase: cobI (FDZ84_04770).
5) Cobalt-factor III => Cobalt-precorrin 4. S-Adenosyl-L-methionine + Cobalt-factor III + Reduced acceptor <=> S-Adenosyl-L-homocysteine + Cobalt-precorrin 4 + Acceptor (R11580, EC 2.1.1.272). Catalysed by cobalt-precorrin 5A hydrolase / cobalt-factor III methyltransferase / precorrin-3B C17-methyltransferase: cobJ (FDZ84_04750).
6) Cobalt-precorrin 4 => Cobalt-precorrin 5A. Cobalt-precorrin 4 + S-Adenosyl-L-methionine <=> Cobalt-precorrin 5A + S-Adenosyl-L-homocysteine (R05810, EC 2.1.1.271). Catalysed by precorrin-4/cobalt-precorrin-4 C11-methyltransferase: cobM (FDZ84_04765).
7) Cobalt-precorrin 5A => Cobalt-precorrin 5B. Cobalt-precorrin 5A + H2O <=> Cobalt-precorrin 5B + Acetaldehyde (R07772, EC 3.7.1.12). Catalysed by cobalt-precorrin 5A hydrolase / cobalt-factor III methyltransferase / precorrin-3B C17-methyltransferase: cobJ.
8) Cobalt-precorrin 5B => Cobalt-precorrin 6. Cobalt-precorrin 5B + S-Adenosyl-L-methionine <=> Cobalt-precorrin 6 + S-Adenosyl-L-homocysteine (R07773, EC 2.1.1.195). Catalysed by cobalt-precorrin-5B (C1)-methyltransferase: FDZ84_04760.
9) Cobalt-precorrin 6 => Cobalt-dihydro-precorrin 6. Reaction R05812. No gene is listed for this step.
10) Cobalt-dihydro-precorrin 6 => Cobalt-precorrin 7. Cobalt-dihydro-precorrin 6 + S-Adenosyl-L-methionine <=> Cobalt-precorrin 7 + S-Adenosyl-L-homocysteine + CO2 (R07774, EC 2.1.1.196). Catalysed by precorrin-6B C5,15-methyltransferase / cobalt-precorrin-6B C5,C15-methyltransferase: cbiE (FDZ84_04755).
11) Cobalt-precorrin 7 => Cobalt-precorrin 8. Cobalt-precorrin 7 + S-Adenosyl-L-methionine <=> Cobalt-precorrin 8 + S-Adenosyl-L-homocysteine (R07775, EC 2.1.1.289). Catalysed by precorrin-6B C5,15-methyltransferase / cobalt-precorrin-6B C5,C15-methyltransferase: cbiE.
12) Cobalt-precorrin 8 <=> Cobyrinate (R05814, EC 5.4.99.60). Catalysed by precorrin-8X/cobalt-precorrin-8 methylmutase: FDZ84_04720.
13) Cobyrinate => Cob(II)yrinate a,c diamide. Cobyrinate + 2 L-Glutamine + 2 ATP + 2 H2O <=> Cob(II)yrinate a,c diamide + 2 L-Glutamate + 2 ADP + 2 Orthophosphate (R05815, EC 6.3.5.11). Catalysed by cobyrinic acid a,c-diamide synthase: FDZ84_04775.

## Heme biosynthesis, plants and bacteria, glutamate => heme (module M00121, partly present)
1) L-Glutamate => L-Glutamyl-tRNA(Glu). tRNA(Glu) + L-Glutamate + ATP <=> L-Glutamyl-tRNA(Glu) + Diphosphate + AMP (R05578, EC 6.1.1.17). Catalysed by glutamyl-tRNA synthetase: FDZ84_05760.
2) L-Glutamyl-tRNA(Glu) => (S)-4-Amino-5-oxopentanoate. Reaction R04109 (FDZ84_09555), as in step 1 of module M00926.
3) (S)-4-Amino-5-oxopentanoate => 5-Aminolevulinate. Reaction R02272 (hemL, FDZ84_25650), as in step 2 of module M00926.
4) 5-Aminolevulinate => Porphobilinogen. Reaction R00036 (hemB), as in step 3 of module M00926.
5) Porphobilinogen => Hydroxymethylbilane. Reaction R00084 (hemC), as in step 4 of module M00926.
6) Hydroxymethylbilane => Uroporphyrinogen III. Reaction R03165 (FDZ84_17065, FDZ84_31860, FDZ84_09545), as in step 5 of module M00926.
7) Uroporphyrinogen III => Coproporphyrinogen III. Reaction R03197 (hemE), as in step 6 of module M00926.
8) Coproporphyrinogen III => Protoporphyrinogen IX. Reaction R03220 or R06895. No gene is listed for this step.
9) Protoporphyrinogen IX => Protoporphyrin. Protoporphyrinogen IX + 3 Oxygen <=> Protoporphyrin + 3 Hydrogen peroxide (R03222, EC 1.3.3.4). Catalysed by protoporphyrinogen/coproporphyrinogen III oxidase: hemG, FDZ84_35575.
10) Protoporphyrin => Heme. Protoporphyrin + Fe2+ <=> Heme + 2 H+ (R00310, EC 4.98.1.1). Catalysed by protoporphyrin/coproporphyrin ferrochelatase: FDZ84_31760.

## Cobalamin biosynthesis, aerobic, uroporphyrinogen III => precorrin 2 => cobyrinate a,c-diamide (module M00925, partly present)
1) Uroporphyrinogen III => Precorrin 2. Reaction R03194 (cobA, FDZ84_09545), as in step 6 of module M00846.
2) Precorrin 2 => Precorrin 3A. S-Adenosyl-L-methionine + Precorrin 2 <=> S-Adenosyl-L-homocysteine + Precorrin 3A + H+ (R03948, EC 2.1.1.130). Catalysed by precorrin-2/cobalt-factor-2 C20-methyltransferase: cobI.
3) Precorrin 3A => Precorrin 3B. Reaction R05217. No gene is listed for this step.
4) Precorrin 3B => Precorrin 4. S-Adenosyl-L-methionine + Precorrin 3B <=> S-Adenosyl-L-homocysteine + Precorrin 4 (R05180, EC 2.1.1.131). Catalysed by cobalt-precorrin 5A hydrolase / cobalt-factor III methyltransferase / precorrin-3B C17-methyltransferase: cobJ.
5) Precorrin 4 => Precorrin 5. S-Adenosyl-L-methionine + Precorrin 4 <=> S-Adenosyl-L-homocysteine + Precorrin 5 (R05181, EC 2.1.1.133). Catalysed by precorrin-4/cobalt-precorrin-4 C11-methyltransferase: cobM.
6) Precorrin 5 => Precorrin 6X. Reaction R05219. No gene is listed for this step.
7) Precorrin 6X => Precorrin 6Y. Reaction R05150. No gene is listed for this step.
8) Precorrin 6Y => Precorrin 8X. 2 S-Adenosyl-L-methionine + Precorrin 6Y <=> 2 S-Adenosyl-L-homocysteine + Precorrin 8X + CO2 (R05149, EC 2.1.1.132). Catalysed by precorrin-6B C5,15-methyltransferase / cobalt-precorrin-6B C5,C15-methyltransferase: cbiE.
9) Precorrin 8X <=> Hydrogenobyrinate (R05177, EC 5.4.99.61). Catalysed by precorrin-8X/cobalt-precorrin-8 methylmutase: FDZ84_04720.
10) Hydrogenobyrinate => Hydrogenobyrinate a,c diamide. Hydrogenobyrinate + 2 L-Glutamine + 2 ATP + 2 H2O <=> Hydrogenobyrinate a,c diamide + 2 Orthophosphate + 2 L-Glutamate + 2 ADP (R05224, EC 6.3.5.9). Catalysed by cobyrinic acid a,c-diamide synthase: FDZ84_04775.
11) Hydrogenobyrinate a,c diamide => Cob(II)yrinate a,c diamide. Hydrogenobyrinate a,c diamide + Cobalt ion + ATP + H2O <=> Cob(II)yrinate a,c diamide + Orthophosphate + ADP + H+ (R05227, EC 6.6.1.2). Catalysed by cobaltochelatase CobN: cobN (FDZ84_04875).

## Menaquinone biosynthesis, chorismate (+ polyprenyl-PP) => menaquinol (module M00116, partly present)
1) Chorismate <=> Isochorismate (R01717, EC 5.4.4.2). Catalysed by menaquinone-specific isochorismate synthase: FDZ84_09380.
